Purine catabolism in Cupriavidus necator H16
Subsystem of iCN1361 (SBRCNottingham/CnecatorGSM), a genome-scale metabolic model of Cupriavidus necator H16. It holds 4 reactions and 7 genes.
The model file names no subsystems; reactions are grouped by the subsystem or pathway that their identifiers have in BiGG, VMH, KEGG or MetaCyc, so a group may be only a fragment of its pathway.

- adenine + 5-phospho-α-D-ribose 1-diphosphate → AMP + diphosphate in the cytosol. ADENPRIBOSYLTRAN-RXN (EC 2.4.2.7), encoded by apt [H16_A0395].
- AMP + H2O → adenosine + phosphate in the cytosol. AMP-DEPHOSPHORYLATION-RXN (EC 3.1.3.5), encoded by h16_A3563 [H16_A3563].
- diphosphate + H2O ⇌ H+ + 2 phosphate in the cytosol. INORGPYROPHOSPHAT-RXN (EC 3.6.1.1), encoded by ppa [H16_A0746].
- NAD+ + H2O + xanthine ⇌ NADH + H+ + urate in the cytosol. RXN0-901 (EC 1.17.1.4), encoded by (xdhA1 [H16_A1017] and xdhB1 [H16_A1016]) or (xdhA2 [H16_B1897] and xdhB2 [H16_B1898]).